AGORA2 Bacteroides nov ERR2221137: Reactions with no subsystem
Organism: Bacteroides nov ERR2221137
11 reactions and 2 genes.

- ADP [cytosol] + 4 H+ [periplasm] + phosphate [cytosol] => ATP [cytosol] + H2O [cytosol] + 3 H+ [cytosol]. ATP synthase (four protons for one ATP), periplasmatic, no gene assigned.
- 2 H+ [cytosol] + 0.5 O2 [cytosol] + Ubiquinol-8 [cytosol] => H2O [cytosol] + 2 H+ [periplasm] + Ubiquinone-8 [cytosol]. cytochrome oxidase bd (ubiquinol-8: 2 protons), periplasmatic, no gene assigned.
- Reduced ferredoxin => Oxidized ferredoxin + Hydrogen in the cytosol. hydrogen:ferredoxin oxidoreductase (EC 1.12.7.2), no gene assigned.
- Hydrogen [cytosol] + 2 H+ [cytosol] + Ubiquinone-8 [cytosol] => 2 H+ [periplasm] + Ubiquinol-8 [cytosol]. hydrogenase (ubiquinone-8: 2 protons), periplasmatic, no gene assigned.
- H+ + NADH + Ubiquinone-8 => NAD+ + Ubiquinol-8 in the cytosol. NADH dehydrogenase (ubiquinone-8 ) (EC 1.6.5.3), encoded by ERR2221137.contigs.RAST.CDS.2675.
- 4.5 H+ [cytosol] + NADH [cytosol] + Ubiquinone-8 [cytosol] => 3.5 H+ [periplasm] + NAD+ [cytosol] + Ubiquinol-8 [cytosol]. NADH dehydrogenase (ubiquinone-8 & 3.5 protons), periplasmatic, no gene assigned.
- 2-Demethylmenaquinone 8 + H+ + NADH => 2-Demethylmenaquinol 8 + NAD+ in the cytosol. NADH dehydrogenase (demethylmenaquinone-8 & 0 protons) (EC 1.6.5.3), encoded by ERR2221137.contigs.RAST.CDS.2675.
- 6 Ferricytochrome c + 2 H2O + Ammonium <=> 6 Ferrocytochrome C + 8 H+ + Nitrite in the cytosol. Cytochrome c nitrite reductase (EC 1.7.2.2), encoded by ERR2221137.contigs.RAST.CDS.2273.
- 2 H+ [cytosol] + Menaquinol 8 [cytosol] + 0.5 O2 [cytosol] => H2O [cytosol] + 2 H+ [periplasm] + Menaquinone 8 [cytosol]. cytochrome oxidase bd (menaquinol-8: 2 protons), periplasmatic, no gene assigned.
- H+ + Menaquinone 8 + NADH => Menaquinol 8 + NAD+ in the cytosol. NADH dehydrogenase (menaquinone-8 & 0 protons) (EC 1.6.5.3), encoded by ERR2221137.contigs.RAST.CDS.2675.
- 0.0030965 10-Formyltetrahydrofolate + 0.0030965 2-Demethylmenaquinone 8 + 0.0030965 5-Methyltetrahydrofolate + 0.0030965 acyl carrier protein + 0.025011 Peptidoglycan polymer (n subunits) + 0.0030965 Adenosylcobalamin + 0.42793 L-alanine + 0.0030965 S-Adenosyl-L-methionine + 0.2467 L-arginine + 0.20083 L-asparagine + 0.20083 L-aspartate + 40.1102 ATP + 0.0030965 calcium(2+) + 0.0030965 Chloride + 0.010648 cardiolipin (tetraoctadecanoyl, n-C18:0) + 0.010648 cardiolipin (14-methyl-hexadecanoyl, anteiso-C17) + 0.010648 cardiolipin (15-methyl-hexadecanoyl, iso-C17) + 0.0030965 CoA + 0.0030965 Co2+ + 0.025011 core oligosaccharide lipid A + 0.084104 CTP + 0.0030965 Cu2+ + 0.076147 L-cysteine + 0.019452 dATP + 0.012593 dCTP + 0.012593 dGTP + DNA replication + 0.02504 dTDP-L-rhamnose + 0.019452 dTTP + 0.0030965 FAD + 0.0030965 Fe2+ + 0.0030965 Fe3+ + 0.21909 L-glutamine + 0.21909 L-glutamate + 0.50987 Glycine + 0.0030965 Reduced glutathione + 0.13541 GTP + 35.5403 H2O + 0.079264 L-histidine + 0.2418 L-isoleucine + 0.0030965 potassium + 0.02504 KDO(2)-lipid IV(A) with laurate + 0.37539 L-leucine + 0.28544 L-lysine + 0.1278 L-methionine + 0.0030965 magnesium + 0.0030965 Mn2+ + 0.0030965 Menaquinone 8 + 0.0030965 NAD+ + 0.0030965 NADP+ + 0.010648 phosphatidylethanolamine (dioctadecanoyl, n-C18:0) + 0.010648 Phosphatidylethanolamine (14-methyl-hexadecanoyl, anteiso-C17) + 0.010648 Phosphatidylethanolamine (15-methyl-hexadecanoyl, iso-C17) + 0.010648 Phosphatidylglycerol (dioctadecanoyl, n-C18:0) + 0.010648 Phosphatidylglycerol (14-methyl-hexadecanoyl, anteiso-C17) + 0.010648 Phosphatidylglycerol (15-methyl-hexadecanoyl, iso-C17) + 0.15452 L-phenylalanine + 0.0030965 Protoheme + 0.18435 L-proline + Protein biosynthesis + 0.0030965 Putrescine + 0.0030965 Pyridoxal 5-phosphate + 0.0030965 Ubiquinone-8 + 0.0030965 Riboflavin + RNA transcription + 0.17946 L-serine + 0.0030965 Siroheme + 0.0030965 sulfate + 0.0030965 Spermidine + 0.0030965 5,6,7,8-Tetrahydrofolate + 0.0030965 Thiamine diphosphate + 0.21107 L-threonine + 0.047202 L-tryptophan + 0.12068 L-tyrosine + 0.025011 Undecaprenyl diphosphate + 0.090832 UTP + 0.35223 L-valine + 0.0030965 Zinc => 0.025011 Peptidoglycan polymer (n-1 subunits) + 40 ADP + 0.0030965 apoprotein + Produced biomass + 0.0030965 Cobinamide + 0.0030965 5,6-Dimethylbenzimidazole + 40 H+ + 39.9969 phosphate + 0.48461 Diphosphate in the cytosol. bio1, no gene assigned.